Gut microbiome atlas model msp_0422: Exchange and demand reactions
Organism: Romboutsia timonensis (metagenomic species pangenome msp_0422)
141 reactions.

Boundary reactions, boundary, both ways: Cl-; Cu2+; Mg; Ca2+; H2O; Fe2+; fe3; L-Alanine; L-Arginine; L-Asparagine; L-Aspartate; L-Cysteine; L-Glutamate; L-Glutamine; L-Histidine; L-Isoleucine; L-Leucine; L-Lysine; L-Methionine; L-Phenylalanine; L-Threonine; L-Tryptophan; L-Tyrosine; L-Valine; Glycine; L-Proline; Mn2+; Co2+; Folate; H+; Zn2+; L-Serine.
Boundary reactions, boundary, enters the system: Sulfate; Nitrite; Phosphate; D-Glucose; Adenosine; AMP; Deoxyadenosine; Deoxycytidine; D-Ribose; Heme; HYXN; Inosine; LACT; Maltose; Niacin; Pyridoxal; Riboflavin; Sucrose; Thymidine; Thyminose; Uracil; Uridine; PAN; D-Fructose; D-Mannose; beta D-Galactose; Starch; Melibiose.
Boundary reactions, boundary, leaves the system: NH3; Biomass; Butyrate; D-Lactate; Ethanol; Formate; L-Lactate; Propionate; CO2; Acetate; Succinate; H2S; Acetaldehyde; Choline; Acetoacetate; Formaldehyde; Fumarate; indol; Isovaleric acid.
Boundary reactions, boundary, closed by default: O2; Amylotriose; BIOT; Cytidine; Cytosine; D-Alanine; Deoxyguanosine; Deoxyinosine; Deoxyuridine; D-Serine; Glycerol; GSH; Guanine; Homocysteine; L-Inositol; Ornithine; PPi; XAN; 5'-Deoxyadenosine; BET; Calomide; Cbl; Citrate; Cys-Gly; Glycolaldehyde; Maltohexaose; Methanol; N-Acetyl-D-glucosamine; PM; Putrescine; Salicin; Sorbitol; Spermidine; Taurine; Thiamin; TRHL; Tyramine; Ursin; Oxidized glutathione; Adenine; Nicotinamide; 4-Hydroxybenzoate; D-Glutamate; Nitrate; N-Acetyl-D-mannosamine; Siroheme; Selenate; Menaquinone 7; 2-Demethylmenaquinone 8; Menaquinone 8; Ubiquinone-8; ABEE; Neu5Ac; Nicotinamide ribonucleotide; 1,2-Diacyl-sn-glycerol dioctadecanoyl; Oxalate; L-Fucose; Amylose; Melitose; H2O2; NO; Sulfite.